Organism: Mus musculus
Category: Metabolic
Propagated by homology from PW020371

Description:
A triglyceride (TG, triacylglycerol, TAG, or triacylglyceride) is an ester derived from glycerol and three fatty acids. Triglycerides are the main constituents of body fat in humans and other animals, as well as vegetable fat. They are also present in the blood to enable the bidirectional transference of adipose fat and blood glucose from the liver, and are a major component of human skin oils. (Wikipedia) De novo biosynthesis of triglycerides is also known as the phosphatidic acid pathway, and it is mainly associated with the liver and adipose tissue. All membrane-localized enzymes are coloured dark green in the image. First, dihydroxyacetone phosphate (or glycerone phosphate) from glycolysis is used by the cytosolic enzyme glycerol-3-phosphate dehydrogenase [NAD(+)] to synthesize sn-glycerol 3-phosphate. Second, the mitochondrial outer membrane enzyme glycerol-3-phosphate acyltransferase esterifies an acyl-group to the sn-1 position of sn-glycerol 3-phosphate to form 1-acyl-sn-glycerol 3-phosphate (lysophosphatidic acid or LPA). The next three steps are localized to the endoplasmic reticulum membrane. The enzyme 1-acyl-sn-glycerol-3-phosphate acyltransferase converts LPA into phosphatidic acid (1,2-diacyl-sn-glycerol 3-phosphate) by esterifying an acyl-group to the sn-2 position of the glycerol backbone. Next, magnesium-dependent phosphatidate phosphatase catalyzes the conversion of phosphatidic acid into diacylglycerol. Last, the enzyme diacylglycerol O-acyltransferase synthesizes triacylglycerol from diacylglycerol and a fatty acyl-CoA.

Proteins:
Glycerol-3-phosphate dehydrogenase [NAD(+)], cytoplasmic (Gpd1, P13707)

Metabolites:
Coenzyme A; DG(22:0/14:0/0:0); Dihydroxyacetone phosphate; Docosanoyl-CoA; Eicosatetraenoyl-CoA; Glycerol 3-phosphate; Hydrogen Ion; LysoPA(22:0/0:0); NAD; NADH; PA(22:0/14:0); Phosphate; Tetradecanoyl-CoA ; TG(22:0/14:0/20:4(8Z,11Z,14Z,17Z)); Water

Reactions among these elements:
1. Dihydroxyacetone phosphate + NADH => Glycerol 3-phosphate + NAD; enzyme: Glycerol-3-phosphate dehydrogenase [NAD(+)], cytoplasmic (Gpd1)
2. Docosanoyl-CoA + Glycerol 3-phosphate => Coenzyme A + LysoPA(22:0/0:0); enzyme: Glycerol-3-phosphate acyltransferase (Gpam)
3. LysoPA(22:0/0:0) + Tetradecanoyl-CoA  => Coenzyme A + PA(22:0/14:0); enzyme: 1-Acyl-sn-glycerol-3-phosphate acyltransferase (Agpat2)
4. PA(22:0/14:0) + Water => DG(22:0/14:0/0:0) + Phosphate; enzyme: Phosphatidate phosphatase (Lpin1)
5. DG(22:0/14:0/0:0) + Eicosatetraenoyl-CoA => TG(22:0/14:0/20:4(8Z,11Z,14Z,17Z)) + Coenzyme A; enzyme: Diacylglycerol O-acyltransferase

Pathway: De Novo Triacylglycerol Biosynthesis TG(22:0/14:0/20:4(8Z,11Z,14Z,17Z)) (PW135566)